One subsystem of AGORA2 Lactobacillus plantarum JDM1, a genome-scale metabolic model of Lactobacillus plantarum JDM1, version 2.01: 9 reactions and 19 genes.
Reactions are grouped by the subsystem they have in other AGORA2 strains.

1. Alanine Racemase, EC 5.1.1.1
   L-alanine ⇌ D-alanine  (cytoplasm)
   Genes: 644042.3.418.peg

2. D-alanine--D-alanine ligase (EC 6.3.2.4)
   2 D-alanine + ATP → ADP + D-Alanyl-D-alanine + H+ + phosphate  (cytoplasm)
   Genes: 644042.15.peg.2014

3. Argininosuccinate Lyase, EC 4.3.2.1
   N(omega)-(L-Arginino)succinate ⇌ L-arginine + Fumarate  (cytoplasm)
   Genes: 644042.3.2651_25.peg or 644042.3.641_26.peg

4. Argininosuccinate Synthase, EC 6.3.4.5
   L-aspartate + ATP + L-citrulline → AMP + N(omega)-(L-Arginino)succinate + H+ + Diphosphate  (cytoplasm)
   Genes: 644042.3.640_23.peg

5. Asparagine Synthase (Glutamine-Hydrolysing), EC 6.3.5.4
   L-aspartate + ATP + L-glutamine + H2O → AMP + L-asparagine + L-glutamate + H+ + Diphosphate  (cytoplasm)
   Genes: 644042.3.2484_12.peg or 644042.3.811_12.peg

6. L-Asparagine Amidohydrolase / Cyanoamino Acid Metabolism / Nitrogen Metabolism Ec:3.5.1.1 Ec:3.5.1.38
   L-asparagine + H2O → L-aspartate + Ammonium  (cytoplasm)
   Genes: 644042.3.2216_15.peg

7. asparagine synthetase, EC 6.3.1.1
   L-aspartate + ATP + Ammonium → AMP + L-asparagine + H+ + Diphosphate  (cytoplasm)
   Genes: 644042.3.792.peg

8. L-aspartase, EC 4.3.1.1
   L-aspartate → Fumarate + Ammonium  (cytoplasm)
   Genes: 644042.15.peg.1983 or 644042.15.peg.2347 or 644042.15.peg.2485 or 644042.15.peg.830

9. Aspartate Transaminase, EC 2.6.1.1
   2-Oxoglutarate + L-aspartate ⇌ L-glutamate + Oxaloacetate  (cytoplasm)
   Genes: 644042.3.1177.peg or 644042.3.1179.peg or 644042.3.1463.peg or 644042.3.2170.peg or 644042.3.2228.peg or 644042.3.2337.peg

Genes: 644042.15.peg.2014, 644042.3.418.peg, 644042.3.2651_25.peg, 644042.3.641_26.peg, 644042.3.640_23.peg, 644042.3.2484_12.peg, 644042.3.811_12.peg, 644042.3.792.peg, 644042.15.peg.1983, 644042.15.peg.2347, 644042.15.peg.2485, 644042.15.peg.830, 644042.3.1177.peg, 644042.3.1179.peg, 644042.3.1463.peg, 644042.3.2170.peg, 644042.3.2228.peg, 644042.3.2337.peg, 644042.3.2216_15.peg

Subsystem: Alanine and aspartate metabolism